Ribosome biogenesis in eukaryotes - Buchnera aphidicola 5A (Acyrthosiphon pisum)
KEGG pathway bap03008
Organism: Buchnera aphidicola 5A (Acyrthosiphon pisum) (Prokaryotes > Bacteria > Enterobacteria > Buchnera)
Projected from a reference pathway through KEGG orthologs, so not all of it need apply to this organism.
Class: Genetic Information Processing > Translation

## Genes
rnc (BUAP5A_253): ribonuclease III [K03685; EC 3.1.26.3]
orn (BUAP5A_567): oligoribonuclease [K13288; EC 3.1.-.-]
